Glyoxylate and dicarboxylate metabolism in Latilactobacillus sakei
Subsystem of Latilactobacillus_sakei_ELA214064_testmultiplegenomes (TheMEMOLab/SalmonMicrobialGenomeAtlas_SMGA), a genome-scale metabolic model of Latilactobacillus sakei. It holds 3 reactions and 2 genes.

1. Phosphoglycolate Phosphatase, EC 3.1.3.18
   2-phosphonatoglycolate(3-) + H2O => glycolate + phosphate  (cytosol)
   Genes: Latilactobacillus_sakei_ELA214064__testmultiplegenomes.RAST.CDS.912

2. tartronate semialdehyde reductase irreversible
   2-Hydroxy-3-oxopropanoate + H+ + NADH => D-glycerate + NAD+  (cytosol)
   Genes: Latilactobacillus_sakei_ELA214064__testmultiplegenomes.RAST.CDS.2019

3. tartronate semialdehyde reductase, NADP
   2-Hydroxy-3-oxopropanoate + H+ + NADPH <=> D-glycerate + NADP+  (cytosol)
   Genes: Latilactobacillus_sakei_ELA214064__testmultiplegenomes.RAST.CDS.2019

Genes: Latilactobacillus_sakei_ELA214064__testmultiplegenomes.RAST.CDS.912, Latilactobacillus_sakei_ELA214064__testmultiplegenomes.RAST.CDS.2019